One subsystem of Desulfovibrio desulfuricans G20 (ModelSEED/ProjectNotebooks), a genome-scale metabolic model of Desulfovibrio desulfuricans: 3 reactions and 2 genes.
The model file names no subsystems; reactions are grouped by the subsystem or pathway that their identifiers have in BiGG, VMH, KEGG or MetaCyc, so a group may be only a fragment of its pathway.

reaction | equation | compartment | EC | gene rule | PMID
rxn12146 | 5-Deoxy glucuronic acid ⇌ DKH | cytosol | 5.3.1.- | peg_1956 | -
myo-Inositol 1-phosphate phosphahydrolase | Inositol 1-phosphate + H2O → Phosphate + H+ + L-Inositol | cytosol | 3.1.3.25 | peg_1692 | -
myo-Inositol 4-phosphate phosphahydrolase | H2O + Inositol 4-phosphate → Phosphate + H+ + L-Inositol | cytosol | 3.1.3.25 | peg_1692 | -

Subsystem: Inositol phosphate metabolism